One subsystem of AGORA2 Staphylococcus aureus M1394, a genome-scale metabolic model of Staphylococcus aureus M1394, version 2.01: 11 reactions and 10 genes.

1. acyl-carrier protein synthase, EC 2.7.8.7
   apoprotein + CoA => acyl carrier protein + H+ + adenosine 3,5-bismonophosphate(4-)  (cytosol)
   Genes: U93_RS05050

2. 3-methyl-2-oxobutanoate hydroxymethyltransferase, EC 2.1.2.11
   3-methyl-2-oxobutanoate + H2O + 5,10-Methylenetetrahydrofolate => 2-Dehydropantoate + 5,6,7,8-Tetrahydrofolate  (cytosol)
   Genes: 1158492.3.734.peg

3. 2-dehydropantoate 2-reductase, EC 1.1.1.169
   2-Dehydropantoate + H+ + NADPH => NADP+ + (R)-Pantoate  (cytosol)
   Genes: 1158492.3.580.peg or 1158492.3.735.peg

4. pantothenate synthase, EC 6.3.2.1
   beta-alanine + ATP + (R)-Pantoate => AMP + H+ + (R)-Pantothenate + Diphosphate  (cytosol)
   Genes: 1158492.3.733.peg

5. Pantothenate Kinase, EC 2.7.1.33
   ATP + (R)-Pantothenate => D-4-Phosphopantothenate + ADP + H+  (cytosol)
   Genes: 1158492.3.273_8.peg

6. Phosphopantothenate-Cysteine Ligase, EC 6.3.2.-, 6.3.2.5
   D-4-Phosphopantothenate + ATP + L-cysteine => N-((R)-4-Phosphopantothenoyl)-L-cysteine + AMP + H+ + Diphosphate  (cytosol)
   Genes: U93_RS13950

7. Phosphopantothenoylcysteine Decarboxylase, EC 4.1.1.36
   N-((R)-4-Phosphopantothenoyl)-L-cysteine + H+ => CO2 + Pantetheine 4-phosphate  (cytosol)
   Genes: 1158492.3.1993.peg

8. Phosphopantetheine Adenylyltransferase (Ec 2.7.7.3)
   ATP + H+ + Pantetheine 4-phosphate => Dephospho-CoA + Diphosphate  (cytosol)
   Genes: 1158492.3.1903_15.peg

9. Dephospho Coenzyme A Kinase, EC 2.7.1.24
   ATP + Dephospho-CoA => ADP + CoA + H+  (cytosol)
   Genes: 1158492.3.2469_12.peg

10. ATP:Pantothenate 4-Phosphotransferase, EC 2.7.1.33
   ATP + pantetheine <=> ADP + H+ + Pantetheine 4-phosphate  (cytosol)
   Genes: 1158492.3.273_8.peg

11. (R)-4-Phosphopantothenate:L-Cysteine Ligase Ec:6.3.2.5
   D-4-Phosphopantothenate + CTP + L-cysteine => N-((R)-4-Phosphopantothenoyl)-L-cysteine + CMP + H+ + Diphosphate  (cytosol)
   Genes: 1158492.3.1993.peg

Subsystem: CoA synthesis